One subsystem of A_muciniphila_BAA835 (cumbof/muODE), a genome-scale metabolic model of an organism or community that the file does not name: 40 reactions and 9 genes.

1. Butyryl-[acyl-carrier protein]:malonyl-CoA C-acyltransferase(decarboxylating, oxoacyl- and enoyl-reducing), EC 1.3.1.9
   H+ + NADH + But-2-enoyl-[acyl-carrier protein] → NAD + Butyryl-ACP  (cytosol)
   Genes: NC_010655_1_1645

2. butyryl-[acyl-carrier protein]:malonyl-[acyl-carrier-protein] C-acyltransferase (decarboxylating), EC 2.3.1.179, 2.3.1.41
   H+ + Butyryl-ACP + Malonyl-acyl-carrierprotein- → CO2 + 3-Oxohexanoyl-[acp] + ACP  (cytosol)
   Genes: NC_010655_1_1329 or NC_010655_1_635

3. (3R)-3-Hydroxyhexanoyl-[acyl-carrier-protein]:NADP+ oxidoreductase, EC 1.1.1.100
   NADP + D-3-Hydroxyhexanoyl-[acp] ⇌ H+ + NADPH + 3-Oxohexanoyl-[acp]  (cytosol)

4. acetyl-CoA:[acyl-carrier-protein] S-acetyltransferase, EC 2.3.1.180
   Acetyl-CoA + ACP ⇌ CoA + Acetyl-ACP  (cytosol)
   Genes: NC_010655_1_635

5. Acyl-[acyl-carrier-protein]:malonyl-[acyl-carrier-protein] C-acyltransferase (decarboxylating), EC 2.3.1.179, 2.3.1.41
   H+ + Malonyl-acyl-carrierprotein- + Acetyl-ACP → CO2 + Acetoacetyl-ACP + ACP  (cytosol)
   Genes: NC_010655_1_1329 or NC_010655_1_635

6. (3R)-3-Hydroxybutanoyl-[acyl-carrier protein]:NADP+ oxidoreductase, EC 1.1.1.100
   NADP + (R)-3-Hydroxybutanoyl-[acyl-carrier protein] ⇌ H+ + NADPH + Acetoacetyl-ACP  (cytosol)

7. Malonyl-CoA:[acyl-carrier-protein] S-malonyltransferase, EC 2.3.1.39
   Malonyl-CoA + ACP → CoA + Malonyl-acyl-carrierprotein-  (cytosol)
   Genes: NC_010655_1_1509

8. Octanoyl-[acyl-carrier protein]:malonyl-[acyl-carrier-protein] C-acyltransferase (decarboxylating), EC 2.3.1.179, 2.3.1.41
   H+ + Octanoyl-ACP + Malonyl-acyl-carrierprotein- → CO2 + 3-oxodecanoyl-acp + ACP  (cytosol)
   Genes: NC_010655_1_1329 or NC_010655_1_635

9. (3R)-3-Hydroxydecanoyl-[acyl-carrier-protein]:NADP+ oxidoreductase, EC 1.1.1.100
   H+ + NADPH + 3-oxodecanoyl-acp → NADP + (R)-3-Hydroxydecanoyl-[acyl-carrier protein]  (cytosol)

10. (3R)-3-Hydroxybutanoyl-[acyl-carrier-protein] hydro-lyase, EC 4.2.1.59
   (R)-3-Hydroxydecanoyl-[acyl-carrier protein] ⇌ H2O + (2E)-Decenoyl-[acp]  (cytosol)
   Genes: NC_010655_1_1928

11. Decanoyl-[acyl-carrier protein]:malonyl-CoA C-acyltransferase(decarboxylating, oxoacyl- and enoyl-reducing), EC 1.3.1.9
   H+ + NADH + (2E)-Decenoyl-[acp] → NAD + Decanoyl-ACP  (cytosol)
   Genes: NC_010655_1_1645

12. Decanoyl-[acyl-carrier protein]:malonyl-[acyl-carrier-protein] C-acyltransferase (decarboxylating), EC 2.3.1.179, 2.3.1.41
   H+ + Decanoyl-ACP + Malonyl-acyl-carrierprotein- → CO2 + 3-oxododecanoyl-acp + ACP  (cytosol)
   Genes: NC_010655_1_1329 or NC_010655_1_635

13. (3R)-3-Hydroxydodecanoyl-[acyl-carrier-protein]:NADP+ oxidoreductase, EC 1.1.1.100
   NADP + D-3-Hydroxydodecanoyl-[acp] ⇌ H+ + NADPH + 3-oxododecanoyl-acp  (cytosol)

14. fatty-acyl-ACP hydrolase, EC 3.1.2.14
   H2O + Decanoyl-ACP → H+ + ACP + Decanoate  (cytosol)

15. Decanoyl-[acyl-carrier protein]:malonyl-CoA C-acyltransferase(decarboxylating, oxoacyl- and enoyl-reducing and thioester-hydrolysing), EC 1.3.1.10, 1.3.1.104, 1.3.1.39
   H+ + NADPH + (2E)-Decenoyl-[acp] → NADP + Decanoyl-ACP  (cytosol)
   Genes: NC_010655_1_1645

16. Tetradecanoyl-[acyl-carrier protein]:malonyl-[acyl-carrier-protein] C-acyltransferase (decarboxylating), EC 2.3.1.179, 2.3.1.41
   H+ + Myristoyl-ACP + Malonyl-acyl-carrierprotein- → CO2 + 3-oxohexadecanoyl-acp + ACP  (cytosol)
   Genes: NC_010655_1_1329 or NC_010655_1_635

17. (3R)-3-Hydroxypalmitoyl-[acyl-carrier-protein]:NADP+ oxidoreductase, EC 1.1.1.100
   NADP + R-3-hydroxypalmitoyl-acyl-carrierprotein- ⇌ H+ + NADPH + 3-oxohexadecanoyl-acp  (cytosol)

18. dodecanoyl-[acyl-carrier-protein]:malonyl-[acyl-carrier-protein] C-acyltransferase (decarboxylating), EC 2.3.1.179, 2.3.1.41
   H+ + Dodecanoyl-ACP + Malonyl-acyl-carrierprotein- → CO2 + 3-oxotetradecanoyl-acp + ACP  (cytosol)
   Genes: NC_010655_1_1329 or NC_010655_1_635

19. (3R)-3-Hydroxytetradecanoyl-[acyl-carrier-protein]:NADP+ oxidoreductase, EC 1.1.1.100
   NADP + HMA ⇌ H+ + NADPH + 3-oxotetradecanoyl-acp  (cytosol)

20. hexanoyl-[acyl-carrier protein]:malonyl-[acyl-carrier-protein] C-acyltransferase (decarboxylating), EC 2.3.1.179, 2.3.1.41
   H+ + Hexanoyl-ACP + Malonyl-acyl-carrierprotein- → CO2 + 3-oxooctanoyl-acp + ACP  (cytosol)
   Genes: NC_010655_1_1329 or NC_010655_1_635

21. (3R)-3-Hydroxyoctanoyl-[acyl-carrier-protein]:NADP+ oxidoreductase, EC 1.1.1.100
   NADP + (R)-3-Hydroxyoctanoyl-[acyl-carrier protein] ⇌ H+ + NADPH + 3-oxooctanoyl-acp  (cytosol)

22. Dodecanoyl-[acyl-carrier protein]:malonyl-CoA C-acyltransferase(decarboxylating, oxoacyl- and enoyl-reducing), EC 1.3.1.9
   H+ + NADH + (2E)-Dodecenoyl-[acp] → NAD + Dodecanoyl-ACP  (cytosol)
   Genes: NC_010655_1_1645

23. Dodecanoyl-[acyl-carrier-protein] hydrolase, EC 3.1.2.21
   H2O + Dodecanoyl-ACP → H+ + ACP + ddca  (cytosol)
   Genes: NC_010655_1_1087 or NC_010655_1_1099 or NC_010655_1_1849 or NC_010655_1_879

24. (3R)-3-Hydroxybutanoyl-[acyl-carrier-protein] hydro-lyase, EC 4.2.1.59
   D-3-Hydroxyhexanoyl-[acp] ⇌ H2O + (2E)-Hexenoyl-[acp]  (cytosol)
   Genes: NC_010655_1_1928

25. Hexanoyl-[acyl-carrier protein]:malonyl-CoA C-acyltransferase(decarboxylating, oxoacyl- and enoyl-reducing), EC 1.3.1.9
   H+ + NADH + (2E)-Hexenoyl-[acp] → NAD + Hexanoyl-ACP  (cytosol)
   Genes: NC_010655_1_1645

26. Hexanoyl-[acyl-carrier protein]:oxoacyl- and enoyl-reducing and thioester-hydrolysing), EC 1.3.1.10, 1.3.1.104, 1.3.1.39
   H+ + NADPH + (2E)-Hexenoyl-[acp] → NADP + Hexanoyl-ACP  (cytosol)
   Genes: NC_010655_1_1645

27. (3R)-3-Hydroxypalmitoyl-[acyl-carrier-protein] hydro-lyase, EC 4.2.1.59
   R-3-hydroxypalmitoyl-acyl-carrierprotein- ⇌ H2O + (2E)-Hexadecenoyl-[acp]  (cytosol)
   Genes: NC_010655_1_1928

28. Hexadecanoyl-[acyl-carrier protein]:malonyl-CoA C-acyltransferase(decarboxylating, oxoacyl- and enoyl-reducing), EC 1.3.1.9
   H+ + NADH + (2E)-Hexadecenoyl-[acp] → NAD + hexadecanoyl-acp  (cytosol)
   Genes: NC_010655_1_1645

29. Hexadecanoyl-[acyl-carrier protein:malonyl-CoA C-acyltransferase(decarboxylating, oxoacyl- and enoyl-reducing and thioester-hydrolysing), EC 1.3.1.10, 1.3.1.104, 1.3.1.39
   H+ + NADPH + (2E)-Hexadecenoyl-[acp] → NADP + hexadecanoyl-acp  (cytosol)
   Genes: NC_010655_1_1645

30. (3R)-3-Hydroxybutanoyl-[acyl-carrier-protein] hydro-lyase, EC 4.2.1.59
   (R)-3-Hydroxyoctanoyl-[acyl-carrier protein] → H2O + (2E)-Octenoyl-[acp]  (cytosol)
   Genes: NC_010655_1_1928

31. Octanoyl-[acyl-carrier protein]:malonyl-CoA C-acyltransferase(decarboxylating, oxoacyl- and enoyl-reducing), EC 1.3.1.9
   H+ + NADH + (2E)-Octenoyl-[acp] → NAD + Octanoyl-ACP  (cytosol)
   Genes: NC_010655_1_1645

32. fatty-acyl-ACP hydrolase, EC 3.1.2.14
   H2O + Octanoyl-ACP → H+ + ACP + octanoate  (cytosol)

33. Octanoyl-[acyl-carrier protein]:malonyl-CoA C-acyltransferase(decarboxylating, oxoacyl- and enoyl-reducing and thioester-hydrolysing), EC 1.3.1.10, 1.3.1.104, 1.3.1.39
   H+ + NADPH + (2E)-Octenoyl-[acp] → NADP + Octanoyl-ACP  (cytosol)
   Genes: NC_010655_1_1645

34. (3R)-3-Hydroxypalmitoyl-[acyl-carrier-protein] hydro-lyase, EC 4.2.1.59
   HMA ⇌ H2O + (2E)-Tetradecenoyl-[acp]  (cytosol)
   Genes: NC_010655_1_1928

35. Tetradecanoyl-[acyl-carrier protein]:malonyl-CoA C-acyltransferase(decarboxylating, oxoacyl- and enoyl-reducing), EC 1.3.1.9
   H+ + NADH + (2E)-Tetradecenoyl-[acp] → NAD + Myristoyl-ACP  (cytosol)
   Genes: NC_010655_1_1645

36. fatty-acyl-ACP hydrolase, EC 3.1.2.14
   H2O + Myristoyl-ACP → H+ + ACP + Myristic acid  (cytosol)

37. Tetradecanoyl-[acyl-carrier protein]:malonyl-CoA C-acyltransferase(decarboxylating, oxoacyl- and enoyl-reducing and thioester-hydrolysing), EC 1.3.1.10, 1.3.1.104, 1.3.1.39
   H+ + NADPH + (2E)-Tetradecenoyl-[acp] → NADP + Myristoyl-ACP  (cytosol)
   Genes: NC_010655_1_1645

38. Dodecanoyl-[acyl-carrier protein]: malonyl-CoA C-acyltransferase(decarboxylating, oxoacyl- and enoyl-reducing and thioester-hydrolysing), EC 1.3.1.10, 1.3.1.104, 1.3.1.39
   H+ + NADPH + (2E)-Dodecenoyl-[acp] → NADP + Dodecanoyl-ACP  (cytosol)
   Genes: NC_010655_1_1645

39. fatty-acyl-ACP hydrolase, EC 3.1.2.14
   H2O + Octadecanoyl-ACP → H+ + ACP + ocdca  (cytosol)

40. RXN-9548, EC 3.1.2.14
   H2O + Stearoyl-[acyl-carrier protein] → H+ + ACP + ocdca  (cytosol)

Genes: NC_010655_1_1645, NC_010655_1_1928, NC_010655_1_1329, NC_010655_1_635, NC_010655_1_1509, NC_010655_1_1087, NC_010655_1_1099, NC_010655_1_1849, NC_010655_1_879

Subsystem: palmitate biosynthesis I (type I fatty acid synthase)